Carbohydrates and related molecules in an organism or community that the file does not name
Subsystem of yeast (arianccbasile/FBA_OLISSIPO_Winter_School), a genome-scale metabolic model of an organism or community that the file does not name. It holds 3 reactions and 2 genes.
The model file names no subsystems; reactions are grouped by the subsystem or pathway that their identifiers have in BiGG, VMH, KEGG or MetaCyc, so a group may be only a fragment of its pathway.

- H2O + Nicotinamide adenine dinucleotide + Propanal => 2 H+ + Nicotinamide adenine dinucleotide - reduced + Propionate (n-C3:0) in the cytosol. Aldehyde dehydrogenase  propanal  NAD, encoded by sp_P38694_MSC7_YEAST.
- L-Arabinose + H+ + Nicotinamide adenine dinucleotide phosphate - reduced <=> Nicotinamide adenine dinucleotide phosphate + L Arabinitol in the cytosol. Arabinose reductase (EC 1.1.1.2, 1.1.1.21), encoded by sp_P47137_YJ66_YEAST.
- Flavin adenine dinucleotide oxidized + D-Sorbitol <=> Flavin adenine dinucleotide reduced + L Sorbose in the cytosol. D sorbitol dehydrogenase (EC 1.1.99.21), no gene assigned.

Genes: sp_P38694_MSC7_YEAST, sp_P47137_YJ66_YEAST